Escherichia_coli_O157:H7_str._Sakai_Metacyc (JunGeng/Microbiota-D3): thiamine salvage IV (yeast)
Organism: Escherichia coli O157:H7 str. Sakai
4 reactions and 4 genes.

reaction | equation | compartment | EC | gene rule | PMID
hydroxyethylthiazole kinase | ATP + 5-(2-hydroxyethyl)-4-methylthiazole → ADP + H+ + 4-methyl-5-(2-phosphooxyethyl)thiazole | system | 2.7.1.50 | thiM [NP_310934.1] | -
TMP diphosphorylase;thiamine-phosphate diphosphorylase;thiamine monophosphate pyrophosphorylase;thiamine phosphate synthase | 4-amino-2-methyl-5-(diphosphooxymethyl)pyrimidine + H+ + 4-methyl-5-(2-phosphooxyethyl)thiazole → diphosphate + thiamine phosphate | system | 2.5.1.3 | thiE [NP_312943.1] | -
HMP kinase;4-amino-2-methyl-5-hydroxymethylpyrimidine kinase;hydroxymethylpyrimidine (HMP) kinase | ATP + 4-amino-2-methyl-5-pyrimidinemethanol → ADP + 4-amino-2-methyl-5-(phosphooxymethyl)pyrimidine + H+ | system | 2.7.1.49 | thiD [NP_310933.1] or pdxK [NP_311317.1] | -
4-amino-2-methyl-5-phosphomethylpyrimidine kinase;HMP-P kinase;4-amino-2-methyl-5-hydroxymethylpyrimidine phosphate kinase;hydroxymethylpyrimidine phosphate (HMP-P) kinase | 4-amino-2-methyl-5-(phosphooxymethyl)pyrimidine + ATP → ADP + 4-amino-2-methyl-5-(diphosphooxymethyl)pyrimidine | system | 2.7.4.7 | thiD [NP_310933.1] | -

Genes: thiD, thiM, thiE, pdxK